CoA synthesis in Streptococcus pneumoniae 2081685
Subsystem of AGORA2 Streptococcus pneumoniae 2081685, a genome-scale metabolic model of Streptococcus pneumoniae 2081685, version 2.01. It holds 9 reactions and 9 genes.

reaction | equation | compartment | EC | gene rule | PMID
acyl-carrier protein synthase | apoprotein + CoA => acyl carrier protein + H+ + adenosine 3,5-bismonophosphate(4-) | cytosol | 2.7.8.7 | AMCSP10_RS10435 | -
2 dehydropantoate 2 reductase | 2-Dehydropantoate + H+ + NADPH <=> NADP+ + (R)-Pantoate | cytosol | 1.1.1.169 | AMCSP10_RS04505 | -
Pantothenate Kinase | ATP + (R)-Pantothenate => D-4-Phosphopantothenate + ADP + H+ | cytosol | 2.7.1.33 | 914138.3.637_7.peg | -
Phosphopantothenate-Cysteine Ligase | D-4-Phosphopantothenate + ATP + L-cysteine => N-((R)-4-Phosphopantothenoyl)-L-cysteine + AMP + H+ + Diphosphate | cytosol | 6.3.2.-, 6.3.2.5 | AMCSP10_RS08430 | -
Phosphopantothenoylcysteine Decarboxylase | N-((R)-4-Phosphopantothenoyl)-L-cysteine + H+ => CO2 + Pantetheine 4-phosphate | cytosol | 4.1.1.36 | 914138.3.1103.peg | -
Phosphopantetheine Adenylyltransferase (Ec 2.7.7.3) | ATP + H+ + Pantetheine 4-phosphate => Dephospho-CoA + Diphosphate | cytosol | - | 914138.3.1765_15.peg or 914138.3.1766_15.peg | -
Dephospho Coenzyme A Kinase | ATP + Dephospho-CoA => ADP + CoA + H+ | cytosol | 2.7.1.24 | 914138.3.768_12.peg | -
ATP:Pantothenate 4-Phosphotransferase | ATP + pantetheine <=> ADP + H+ + Pantetheine 4-phosphate | cytosol | 2.7.1.33 | 914138.3.637_7.peg | -
(R)-4-Phosphopantothenate:L-Cysteine Ligase Ec:6.3.2.5 | D-4-Phosphopantothenate + CTP + L-cysteine => N-((R)-4-Phosphopantothenoyl)-L-cysteine + CMP + H+ + Diphosphate | cytosol | 6.3.2.5 | 914138.3.1102.peg | -